modelKMX_EST (edkerk/pcSecYeastSpecies): Transport (part 26 of 110)
Organism: an organism or community that the file does not name
21473 reactions and 269 genes.
The model file names no subsystems; reactions are grouped by the subsystem or pathway that their identifiers have in BiGG, VMH, KEGG or MetaCyc, so a group may be only a fragment of its pathway.

3418. KLMA_40528_OG_M1_M8_COPII_common_ERGLA_Ypt1p_Uso1p_bug1p_Bet3p_Bet5p_Trs20p_Trs23p_Trs31p_Trs33p COPII fusion (KLMA_40528_COPII_ERGL_sec_Ypt1p_Uso1p_bug1p_Bet3p_Bet5p_Trs20p_Trs23p_Trs31p_Trs33p_complex)
   H2O [cytoplasm] + GTP [cytoplasm] + KLMA 40528 OG M1 M8 COP coated [cytoplasm] → H+ [cytoplasm] + phosphate [cytoplasm] + GDP [cytoplasm] + KLMA 40528 OG M1 M8[Golgi] [Golgi]

3419. KLMA 40528 OG M1 M9 ERAD misfold sec Kar2p complex (KLMA_40528_misfold_ERAD_sec_Kar2p_complex)
   13 H2O[endoplasmic reticulum] + 13 ATP [endoplasmic reticulum] + KLMA_40528_OG_M1_M9 [endoplasmic reticulum] → 13 H+[endoplasmic reticulum] + 13 phosphate [endoplasmic reticulum] + 13 ADP [endoplasmic reticulum] + KLMA_40528_OG_M1_M9_misf [endoplasmic reticulum]

3420. KLMA_40528_OG_M1_M9_ER demanosylation_s_ERAD3A_sec_Mns1p_complex (KLMA_40528_ERAD3A_sec_Mns1p_complex)
   H2O[endoplasmic reticulum] + KLMA_40528_OG_M1_M9_misf_G1 [endoplasmic reticulum] → D-mannose [endoplasmic reticulum] + KLMA_40528_OG_M1_M9_misf_G2 [endoplasmic reticulum]

3421. KLMA_40528_OG_M1_M9_ERNG_FL_NG_Htm1p_Pdi1P complex ER demanosylation (KLMA_40528_ERAD4A_sec_Mnl1p_Pdi1p_complex)
   H2O[endoplasmic reticulum] + KLMA_40528_OG_M1_M9_misf_G2 [endoplasmic reticulum] → D-mannose [endoplasmic reticulum] + KLMA_40528_OG_M1_M9_misf_G3 [endoplasmic reticulum]

3422. KLMA 40528 OG M1 M9 cycle accumulation sec acc kar2p complex (KLMA_40528_cycle_accumulation_sec_acc_Kar2p_complex)
   130 H2O[endoplasmic reticulum] + 130 ATP [endoplasmic reticulum] + KLMA_40528_OG_M1_M9_misf2 [endoplasmic reticulum] → 130 H+[endoplasmic reticulum] + 130 phosphate [endoplasmic reticulum] + 130 ADP [endoplasmic reticulum] + KLMA_40528_OG_M1_M9_misfolding_acc [endoplasmic reticulum]

3423. KLMA 40537 ERAD misfold sec Kar2p complex (KLMA_40537_misfold_ERAD_sec_Kar2p_complex)
   8 H2O[endoplasmic reticulum] + 8 ATP [endoplasmic reticulum] + KLMA_40537 [endoplasmic reticulum] → 8 H+[endoplasmic reticulum] + 8 phosphate [endoplasmic reticulum] + 8 ADP [endoplasmic reticulum] + KLMA_40537_misf [endoplasmic reticulum]

3424. KLMA 40537 cycle accumulation sec acc kar2p complex (KLMA_40537_cycle_accumulation_sec_acc_Kar2p_complex)
   80 H2O[endoplasmic reticulum] + 80 ATP [endoplasmic reticulum] + KLMA_40537_misf2 [endoplasmic reticulum] → 80 H+[endoplasmic reticulum] + 80 phosphate [endoplasmic reticulum] + 80 ADP [endoplasmic reticulum] + KLMA_40537_misfolding_acc [endoplasmic reticulum]

3425. KLMA_40537_s_COPII_normal_ERGL1A_sec_Sec12p_Sar1p_Sec23p_Sec24p_Erv29p_Bet1p_Bos1p_complex Pre budding complex forming for soluble proteins (KLMA_40537_COPII_normal_ERGL1A_sec_Sec12p_Sar1p_Sec23p_Sec24p_Erv29p_Bet1p_Bos1p_complex)
   H2O[endoplasmic reticulum] + GTP [endoplasmic reticulum] + KLMA_40537 [endoplasmic reticulum] → H+[endoplasmic reticulum] + GDP [endoplasmic reticulum] + phosphate [endoplasmic reticulum] + KLMA_40537_COP_coated [endoplasmic reticulum]

3426. KLMA_40537_COPII_common_ERGLA_Sec12p_Sar1p_Sec23p_Sec24p_Erv29p COPII formation (KLMA_40537_COPII_ERGL_sec_Sec13p_Sec31p_Sec16p_Sed4p_Sec5p_Sec17p_complex)
   KLMA_40537_COP_coated [endoplasmic reticulum] → KLMA 40537 COP coated [cytoplasm]

3427. KLMA_40537_COPII_common_ERGLA_Ypt1p_Uso1p_bug1p_Bet3p_Bet5p_Trs20p_Trs23p_Trs31p_Trs33p COPII fusion (KLMA_40537_COPII_ERGL_sec_Ypt1p_Uso1p_bug1p_Bet3p_Bet5p_Trs20p_Trs23p_Trs31p_Trs33p_complex)
   H2O [cytoplasm] + GTP [cytoplasm] + KLMA 40537 COP coated [cytoplasm] → H+ [cytoplasm] + phosphate [cytoplasm] + GDP [cytoplasm] + KLMA_40537[Golgi] [Golgi]

3428. KLMA_40539_GPI_removal of the unsaturated acyl chain at the sn-2 position of diacylglycerol to form lyso-GPI_Per1p (KLMA_40539_GPIRIII_sec_Per1p_complex)
   H2O[endoplasmic reticulum] + KLMA_40539_GPI_G2 [endoplasmic reticulum] → oleate [endoplasmic reticulum] + KLMA_40539_GPI_G3 [endoplasmic reticulum]

3429. KLMA_40539_GPI_G6_M9_ER demanosylation_s_ERAD3A_sec_Mns1p_complex (KLMA_40539_ERAD3A_sec_Mns1p_complex)
   2 H2O[endoplasmic reticulum] + KLMA_40539_GPI_G6_M9_misf_G1 [endoplasmic reticulum] → 2 D-mannose [endoplasmic reticulum] + KLMA_40539_GPI_G6_M9_misf_G2 [endoplasmic reticulum]

3430. KLMA_40539_GPI_G6_M9_ERNG_FL_NG_Htm1p_Pdi1P complex ER demanosylation (KLMA_40539_ERAD4A_sec_Mnl1p_Pdi1p_complex)
   2 H2O[endoplasmic reticulum] + KLMA_40539_GPI_G6_M9_misf_G2 [endoplasmic reticulum] → 2 D-mannose [endoplasmic reticulum] + KLMA_40539_GPI_G6_M9_misf_G3 [endoplasmic reticulum]

3431. KLMA 40539 GPI G6 M9 GPImisfoldII (KLMA_40539_ERAD5A)
   H2O[endoplasmic reticulum] + KLMA_40539_GPI_G6_M9_misf_G3 [endoplasmic reticulum] → 6-O-2-O-alpha-D-mannosyl-(1-2)-{alpha-D-mannosyl-2-O-((2-aminoethyl)phosphoryl)-(1-2)-alpha-D-mannosyl-(1-6)-2-O-((2-aminoethyl)phosphoryl)-alpha-D-mannosyl-(1-4)-alpha-D-glucosaminyl}-O-inositol-P-ceramide C (C26) [endoplasmic reticulum] + KLMA_40539_GPI_G6_M9_misf_G4 [endoplasmic reticulum]

3432. KLMA 40539 GPI G6 M9 cycle accumulation sec acc kar2p complex (KLMA_40539_cycle_accumulation_sec_acc_Kar2p_complex)
   130 H2O[endoplasmic reticulum] + 130 ATP [endoplasmic reticulum] + KLMA_40539_GPI_G6_M9_misf2 [endoplasmic reticulum] → 130 H+[endoplasmic reticulum] + 130 phosphate [endoplasmic reticulum] + 130 ADP [endoplasmic reticulum] + KLMA_40539_GPI_G6_M9_misfolding_acc [endoplasmic reticulum]

3433. KLMA_40569_ERNG_FLI_NG_Cwh41p_complex ER Glycan trimming I (KLMA_40569_ERNG_FLI_NG_sec_Cwh41p_complex)
   3 H2O[endoplasmic reticulum] + KLMA_40569_G3M9 [endoplasmic reticulum] → 3 D-glucose[endoplasmic reticulum] + KLMA_40569_G2M9 [endoplasmic reticulum]

3434. KLMA_40569_ERNG_FLII_NG_Rot2p_complex ER Glycan trimming II (KLMA_40569_ERNG_FLII_NG_sec_Rot2p_complex)
   3 H2O[endoplasmic reticulum] + KLMA_40569_G2M9 [endoplasmic reticulum] → 3 D-glucose[endoplasmic reticulum] + KLMA_40569_G1M9 [endoplasmic reticulum]

3435. KLMA_40569_ERNG_FLIII_NG_Rot2p_complex ER Glycan trimming III (KLMA_40569_ERNG_FLIII_NG_sec_Rot2p_complex)
   3 H2O[endoplasmic reticulum] + KLMA_40569_G1M9 [endoplasmic reticulum] → 3 D-glucose[endoplasmic reticulum] + KLMA_40569_M9 [endoplasmic reticulum]

3436. KLMA_40569_ERNG_FLIV_NG_Mns1p_complex ER demanosylation I (KLMA_40569_ERNG_FLIV_NG_sec_Mns1p_complex)
   3 H2O[endoplasmic reticulum] + KLMA_40569_M9 [endoplasmic reticulum] → 3 D-mannose [endoplasmic reticulum] + KLMA_40569_M8 [endoplasmic reticulum]

3437. KLMA_40569_M8_COPII_TransM_ERGL1B_sec_Sec12p_Sar1p_Sec23p_Sec24p_Bet1p_Bos1p_complex Pre budding complex forming for soluble proteins (KLMA_40569_COPII_TransM_ERGL1B_sec_Sec12p_Sar1p_Sec23p_Sec24p_Bet1p_Bos1p_complex)
   H2O[endoplasmic reticulum] + GTP [endoplasmic reticulum] + KLMA_40569_M8 [endoplasmic reticulum] → H+[endoplasmic reticulum] + GDP [endoplasmic reticulum] + phosphate [endoplasmic reticulum] + KLMA_40569_M8_COP_coated [endoplasmic reticulum]

3438. KLMA_40569_M8_COPII_common_ERGLA_Sec12p_Sar1p_Sec23p_Sec24p_Erv29p COPII formation (KLMA_40569_COPII_ERGL_sec_Sec13p_Sec31p_Sec16p_Sed4p_Sec5p_Sec17p_complex)
   KLMA_40569_M8_COP_coated [endoplasmic reticulum] → KLMA 40569 M8 COP coated [cytoplasm]

3439. KLMA_40569_M8_COPII_common_ERGLA_Ypt1p_Uso1p_bug1p_Bet3p_Bet5p_Trs20p_Trs23p_Trs31p_Trs33p COPII fusion (KLMA_40569_COPII_ERGL_sec_Ypt1p_Uso1p_bug1p_Bet3p_Bet5p_Trs20p_Trs23p_Trs31p_Trs33p_complex)
   H2O [cytoplasm] + GTP [cytoplasm] + KLMA 40569 M8 COP coated [cytoplasm] → H+ [cytoplasm] + phosphate [cytoplasm] + GDP [cytoplasm] + KLMA 40569 M8[Golgi] [Golgi]

3440. KLMA 40569 M9 ERAD misfold sec Kar2p complex (KLMA_40569_misfold_ERAD_sec_Kar2p_complex)
   15 H2O[endoplasmic reticulum] + 15 ATP [endoplasmic reticulum] + KLMA_40569_M9 [endoplasmic reticulum] → 15 H+[endoplasmic reticulum] + 15 phosphate [endoplasmic reticulum] + 15 ADP [endoplasmic reticulum] + KLMA_40569_M9_misf [endoplasmic reticulum]

3441. KLMA_40569_M9_ER demanosylation_s_ERAD3A_sec_Mns1p_complex (KLMA_40569_ERAD3A_sec_Mns1p_complex)
   3 H2O[endoplasmic reticulum] + KLMA_40569_M9_misf_G1 [endoplasmic reticulum] → 3 D-mannose [endoplasmic reticulum] + KLMA_40569_M9_misf_G2 [endoplasmic reticulum]

3442. KLMA_40569_M9_ERNG_FL_NG_Htm1p_Pdi1P complex ER demanosylation (KLMA_40569_ERAD4A_sec_Mnl1p_Pdi1p_complex)
   3 H2O[endoplasmic reticulum] + KLMA_40569_M9_misf_G2 [endoplasmic reticulum] → 3 D-mannose [endoplasmic reticulum] + KLMA_40569_M9_misf_G3 [endoplasmic reticulum]

3443. KLMA 40569 M9 cycle accumulation sec acc kar2p complex (KLMA_40569_cycle_accumulation_sec_acc_Kar2p_complex)
   150 H2O[endoplasmic reticulum] + 150 ATP [endoplasmic reticulum] + KLMA_40569_M9_misf2 [endoplasmic reticulum] → 150 H+[endoplasmic reticulum] + 150 phosphate [endoplasmic reticulum] + 150 ADP [endoplasmic reticulum] + KLMA_40569_M9_misfolding_acc [endoplasmic reticulum]

3444. KLMA 40573 ERAD misfold sec Kar2p complex (KLMA_40573_misfold_ERAD_sec_Kar2p_complex)
   21 H2O[endoplasmic reticulum] + 21 ATP [endoplasmic reticulum] + KLMA_40573 [endoplasmic reticulum] → 21 H+[endoplasmic reticulum] + 21 phosphate [endoplasmic reticulum] + 21 ADP [endoplasmic reticulum] + KLMA_40573_misf [endoplasmic reticulum]

3445. KLMA 40573 cycle accumulation sec acc kar2p complex (KLMA_40573_cycle_accumulation_sec_acc_Kar2p_complex)
   210 H2O[endoplasmic reticulum] + 210 ATP [endoplasmic reticulum] + KLMA_40573_misf2 [endoplasmic reticulum] → 210 H+[endoplasmic reticulum] + 210 phosphate [endoplasmic reticulum] + 210 ADP [endoplasmic reticulum] + KLMA_40573_misfolding_acc [endoplasmic reticulum]

3446. KLMA_40573_COPII_TransM_ERGL1B_sec_Sec12p_Sar1p_Sec23p_Sec24p_Bet1p_Bos1p_complex Pre budding complex forming for soluble proteins (KLMA_40573_COPII_TransM_ERGL1B_sec_Sec12p_Sar1p_Sec23p_Sec24p_Bet1p_Bos1p_complex)
   H2O[endoplasmic reticulum] + GTP [endoplasmic reticulum] + KLMA_40573 [endoplasmic reticulum] → H+[endoplasmic reticulum] + GDP [endoplasmic reticulum] + phosphate [endoplasmic reticulum] + KLMA_40573_COP_coated [endoplasmic reticulum]

3447. KLMA_40573_COPII_common_ERGLA_Sec12p_Sar1p_Sec23p_Sec24p_Erv29p COPII formation (KLMA_40573_COPII_ERGL_sec_Sec13p_Sec31p_Sec16p_Sed4p_Sec5p_Sec17p_complex)
   KLMA_40573_COP_coated [endoplasmic reticulum] → KLMA 40573 COP coated [cytoplasm]

3448. KLMA_40573_COPII_common_ERGLA_Ypt1p_Uso1p_bug1p_Bet3p_Bet5p_Trs20p_Trs23p_Trs31p_Trs33p COPII fusion (KLMA_40573_COPII_ERGL_sec_Ypt1p_Uso1p_bug1p_Bet3p_Bet5p_Trs20p_Trs23p_Trs31p_Trs33p_complex)
   H2O [cytoplasm] + GTP [cytoplasm] + KLMA 40573 COP coated [cytoplasm] → H+ [cytoplasm] + phosphate [cytoplasm] + GDP [cytoplasm] + KLMA_40573[Golgi] [Golgi]

3449. KLMA_40583_ERNG_FLI_NG_Cwh41p_complex ER Glycan trimming I (KLMA_40583_ERNG_FLI_NG_sec_Cwh41p_complex)
   6 H2O[endoplasmic reticulum] + KLMA_40583_G3M9 [endoplasmic reticulum] → 6 D-glucose[endoplasmic reticulum] + KLMA_40583_G2M9 [endoplasmic reticulum]

3450. KLMA_40583_ERNG_FLII_NG_Rot2p_complex ER Glycan trimming II (KLMA_40583_ERNG_FLII_NG_sec_Rot2p_complex)
   6 H2O[endoplasmic reticulum] + KLMA_40583_G2M9 [endoplasmic reticulum] → 6 D-glucose[endoplasmic reticulum] + KLMA_40583_G1M9 [endoplasmic reticulum]

3451. KLMA_40583_ERNG_FLIII_NG_Rot2p_complex ER Glycan trimming III (KLMA_40583_ERNG_FLIII_NG_sec_Rot2p_complex)
   6 H2O[endoplasmic reticulum] + KLMA_40583_G1M9 [endoplasmic reticulum] → 6 D-glucose[endoplasmic reticulum] + KLMA_40583_M9 [endoplasmic reticulum]

3452. KLMA_40583_ERNG_FLIV_NG_Mns1p_complex ER demanosylation I (KLMA_40583_ERNG_FLIV_NG_sec_Mns1p_complex)
   6 H2O[endoplasmic reticulum] + KLMA_40583_M9 [endoplasmic reticulum] → 6 D-mannose [endoplasmic reticulum] + KLMA_40583_M8 [endoplasmic reticulum]

3453. KLMA_40583_M8_COPII_TransM_ERGL1B_sec_Sec12p_Sar1p_Sec23p_Sec24p_Bet1p_Bos1p_complex Pre budding complex forming for soluble proteins (KLMA_40583_COPII_TransM_ERGL1B_sec_Sec12p_Sar1p_Sec23p_Sec24p_Bet1p_Bos1p_complex)
   H2O[endoplasmic reticulum] + GTP [endoplasmic reticulum] + KLMA_40583_M8 [endoplasmic reticulum] → H+[endoplasmic reticulum] + GDP [endoplasmic reticulum] + phosphate [endoplasmic reticulum] + KLMA_40583_M8_COP_coated [endoplasmic reticulum]

3454. KLMA_40583_M8_COPII_common_ERGLA_Sec12p_Sar1p_Sec23p_Sec24p_Erv29p COPII formation (KLMA_40583_COPII_ERGL_sec_Sec13p_Sec31p_Sec16p_Sed4p_Sec5p_Sec17p_complex)
   KLMA_40583_M8_COP_coated [endoplasmic reticulum] → KLMA 40583 M8 COP coated [cytoplasm]

3455. KLMA_40583_M8_COPII_common_ERGLA_Ypt1p_Uso1p_bug1p_Bet3p_Bet5p_Trs20p_Trs23p_Trs31p_Trs33p COPII fusion (KLMA_40583_COPII_ERGL_sec_Ypt1p_Uso1p_bug1p_Bet3p_Bet5p_Trs20p_Trs23p_Trs31p_Trs33p_complex)
   H2O [cytoplasm] + GTP [cytoplasm] + KLMA 40583 M8 COP coated [cytoplasm] → H+ [cytoplasm] + phosphate [cytoplasm] + GDP [cytoplasm] + KLMA 40583 M8[Golgi] [Golgi]

3456. KLMA 40583 M9 ERAD misfold sec Kar2p complex (KLMA_40583_misfold_ERAD_sec_Kar2p_complex)
   14 H2O[endoplasmic reticulum] + 14 ATP [endoplasmic reticulum] + KLMA_40583_M9 [endoplasmic reticulum] → 14 H+[endoplasmic reticulum] + 14 phosphate [endoplasmic reticulum] + 14 ADP [endoplasmic reticulum] + KLMA_40583_M9_misf [endoplasmic reticulum]

3457. KLMA_40583_M9_ER demanosylation_s_ERAD3A_sec_Mns1p_complex (KLMA_40583_ERAD3A_sec_Mns1p_complex)
   6 H2O[endoplasmic reticulum] + KLMA_40583_M9_misf_G1 [endoplasmic reticulum] → 6 D-mannose [endoplasmic reticulum] + KLMA_40583_M9_misf_G2 [endoplasmic reticulum]

3458. KLMA_40583_M9_ERNG_FL_NG_Htm1p_Pdi1P complex ER demanosylation (KLMA_40583_ERAD4A_sec_Mnl1p_Pdi1p_complex)
   6 H2O[endoplasmic reticulum] + KLMA_40583_M9_misf_G2 [endoplasmic reticulum] → 6 D-mannose [endoplasmic reticulum] + KLMA_40583_M9_misf_G3 [endoplasmic reticulum]

3459. KLMA_10260_GPI_the luminal part of the protein is attached to a GPI anchor via a phosphoethanolaminethe luminal part of the protein is attached to a GPI anchor via a phosphoethanolamine_GPIR_complex (KLMA_10260_GPIRI_sec_GPIR_complex)
   6-O-2-O-((2-aminoethyl)phosphoryl)-alpha-D-mannosyl-(1-2)-{alpha-D-mannosyl-2-O-((2-aminoethyl)phosphoryl)-(1-2)-alpha-D-mannosyl-(1-6)-2-O-((2-aminoethyl)phosphoryl)-alpha-D-mannosyl-(1-4)-alpha-D-glucosaminyl}-O-acyl-1-phosphatidyl-1D-myo-inositol [endoplasmic reticulum] + KLMA_10260 [endoplasmic reticulum] → H2O[endoplasmic reticulum] + KLMA_10260_GPI_G1 [endoplasmic reticulum]

3460. KLMA_10260_GPI_removes the acyl chain from the inositol_Bst1p (KLMA_10260_GPIRII_sec_Bst1p_complex)
   KLMA_10260_GPI_G1 [endoplasmic reticulum] → palmitate [endoplasmic reticulum membrane] + KLMA_10260_GPI_G2 [endoplasmic reticulum]

3461. KLMA 40583 M9 cycle accumulation sec acc kar2p complex (KLMA_40583_cycle_accumulation_sec_acc_Kar2p_complex)
   140 H2O[endoplasmic reticulum] + 140 ATP [endoplasmic reticulum] + KLMA_40583_M9_misf2 [endoplasmic reticulum] → 140 H+[endoplasmic reticulum] + 140 phosphate [endoplasmic reticulum] + 140 ADP [endoplasmic reticulum] + KLMA_40583_M9_misfolding_acc [endoplasmic reticulum]

3462. KLMA_40592_ERNG_FLI_NG_Cwh41p_complex ER Glycan trimming I (KLMA_40592_ERNG_FLI_NG_sec_Cwh41p_complex)
   2 H2O[endoplasmic reticulum] + KLMA_40592_G3M9 [endoplasmic reticulum] → 2 D-glucose[endoplasmic reticulum] + KLMA_40592_G2M9 [endoplasmic reticulum]

3463. KLMA_40592_ERNG_FLII_NG_Rot2p_complex ER Glycan trimming II (KLMA_40592_ERNG_FLII_NG_sec_Rot2p_complex)
   2 H2O[endoplasmic reticulum] + KLMA_40592_G2M9 [endoplasmic reticulum] → 2 D-glucose[endoplasmic reticulum] + KLMA_40592_G1M9 [endoplasmic reticulum]

3464. KLMA_40592_ERNG_FLIII_NG_Rot2p_complex ER Glycan trimming III (KLMA_40592_ERNG_FLIII_NG_sec_Rot2p_complex)
   2 H2O[endoplasmic reticulum] + KLMA_40592_G1M9 [endoplasmic reticulum] → 2 D-glucose[endoplasmic reticulum] + KLMA_40592_M9 [endoplasmic reticulum]

3465. KLMA_40592_ERNG_FLIV_NG_Mns1p_complex ER demanosylation I (KLMA_40592_ERNG_FLIV_NG_sec_Mns1p_complex)
   2 H2O[endoplasmic reticulum] + KLMA_40592_M9 [endoplasmic reticulum] → 2 D-mannose [endoplasmic reticulum] + KLMA_40592_M8 [endoplasmic reticulum]

3466. KLMA_40592_M8_COPII_TransM_ERGL1B_sec_Sec12p_Sar1p_Sec23p_Sec24p_Bet1p_Bos1p_complex Pre budding complex forming for soluble proteins (KLMA_40592_COPII_TransM_ERGL1B_sec_Sec12p_Sar1p_Sec23p_Sec24p_Bet1p_Bos1p_complex)
   H2O[endoplasmic reticulum] + GTP [endoplasmic reticulum] + KLMA_40592_M8 [endoplasmic reticulum] → H+[endoplasmic reticulum] + GDP [endoplasmic reticulum] + phosphate [endoplasmic reticulum] + KLMA_40592_M8_COP_coated [endoplasmic reticulum]

3467. KLMA_40592_M8_COPII_common_ERGLA_Sec12p_Sar1p_Sec23p_Sec24p_Erv29p COPII formation (KLMA_40592_COPII_ERGL_sec_Sec13p_Sec31p_Sec16p_Sed4p_Sec5p_Sec17p_complex)
   KLMA_40592_M8_COP_coated [endoplasmic reticulum] → KLMA 40592 M8 COP coated [cytoplasm]

3468. KLMA_40592_M8_COPII_common_ERGLA_Ypt1p_Uso1p_bug1p_Bet3p_Bet5p_Trs20p_Trs23p_Trs31p_Trs33p COPII fusion (KLMA_40592_COPII_ERGL_sec_Ypt1p_Uso1p_bug1p_Bet3p_Bet5p_Trs20p_Trs23p_Trs31p_Trs33p_complex)
   H2O [cytoplasm] + GTP [cytoplasm] + KLMA 40592 M8 COP coated [cytoplasm] → H+ [cytoplasm] + phosphate [cytoplasm] + GDP [cytoplasm] + KLMA 40592 M8[Golgi] [Golgi]

3469. KLMA 40592 M9 ERAD misfold sec Kar2p complex (KLMA_40592_misfold_ERAD_sec_Kar2p_complex)
   8 H2O[endoplasmic reticulum] + 8 ATP [endoplasmic reticulum] + KLMA_40592_M9 [endoplasmic reticulum] → 8 H+[endoplasmic reticulum] + 8 phosphate [endoplasmic reticulum] + 8 ADP [endoplasmic reticulum] + KLMA_40592_M9_misf [endoplasmic reticulum]

3470. KLMA_40592_M9_ER demanosylation_s_ERAD3A_sec_Mns1p_complex (KLMA_40592_ERAD3A_sec_Mns1p_complex)
   2 H2O[endoplasmic reticulum] + KLMA_40592_M9_misf_G1 [endoplasmic reticulum] → 2 D-mannose [endoplasmic reticulum] + KLMA_40592_M9_misf_G2 [endoplasmic reticulum]

3471. KLMA_40592_M9_ERNG_FL_NG_Htm1p_Pdi1P complex ER demanosylation (KLMA_40592_ERAD4A_sec_Mnl1p_Pdi1p_complex)
   2 H2O[endoplasmic reticulum] + KLMA_40592_M9_misf_G2 [endoplasmic reticulum] → 2 D-mannose [endoplasmic reticulum] + KLMA_40592_M9_misf_G3 [endoplasmic reticulum]

3472. KLMA 40592 M9 cycle accumulation sec acc kar2p complex (KLMA_40592_cycle_accumulation_sec_acc_Kar2p_complex)
   80 H2O[endoplasmic reticulum] + 80 ATP [endoplasmic reticulum] + KLMA_40592_M9_misf2 [endoplasmic reticulum] → 80 H+[endoplasmic reticulum] + 80 phosphate [endoplasmic reticulum] + 80 ADP [endoplasmic reticulum] + KLMA_40592_M9_misfolding_acc [endoplasmic reticulum]

3473. KLMA_40627_ERNG_FLI_NG_Cwh41p_complex ER Glycan trimming I (KLMA_40627_ERNG_FLI_NG_sec_Cwh41p_complex)
   3 H2O[endoplasmic reticulum] + KLMA_40627_G3M9 [endoplasmic reticulum] → 3 D-glucose[endoplasmic reticulum] + KLMA_40627_G2M9 [endoplasmic reticulum]

3474. KLMA_40627_ERNG_FLII_NG_Rot2p_complex ER Glycan trimming II (KLMA_40627_ERNG_FLII_NG_sec_Rot2p_complex)
   3 H2O[endoplasmic reticulum] + KLMA_40627_G2M9 [endoplasmic reticulum] → 3 D-glucose[endoplasmic reticulum] + KLMA_40627_G1M9 [endoplasmic reticulum]

3475. KLMA_40627_ERNG_FLIII_NG_Rot2p_complex ER Glycan trimming III (KLMA_40627_ERNG_FLIII_NG_sec_Rot2p_complex)
   3 H2O[endoplasmic reticulum] + KLMA_40627_G1M9 [endoplasmic reticulum] → 3 D-glucose[endoplasmic reticulum] + KLMA_40627_M9 [endoplasmic reticulum]

3476. KLMA_40627_ERNG_FLIV_NG_Mns1p_complex ER demanosylation I (KLMA_40627_ERNG_FLIV_NG_sec_Mns1p_complex)
   3 H2O[endoplasmic reticulum] + KLMA_40627_M9 [endoplasmic reticulum] → 3 D-mannose [endoplasmic reticulum] + KLMA_40627_M8 [endoplasmic reticulum]

3477. KLMA_40627_M8_COPII_TransM_ERGL1B_sec_Sec12p_Sar1p_Sec23p_Sec24p_Bet1p_Bos1p_complex Pre budding complex forming for soluble proteins (KLMA_40627_COPII_TransM_ERGL1B_sec_Sec12p_Sar1p_Sec23p_Sec24p_Bet1p_Bos1p_complex)
   H2O[endoplasmic reticulum] + GTP [endoplasmic reticulum] + KLMA_40627_M8 [endoplasmic reticulum] → H+[endoplasmic reticulum] + GDP [endoplasmic reticulum] + phosphate [endoplasmic reticulum] + KLMA_40627_M8_COP_coated [endoplasmic reticulum]

3478. KLMA_40627_M8_COPII_common_ERGLA_Sec12p_Sar1p_Sec23p_Sec24p_Erv29p COPII formation (KLMA_40627_COPII_ERGL_sec_Sec13p_Sec31p_Sec16p_Sed4p_Sec5p_Sec17p_complex)
   KLMA_40627_M8_COP_coated [endoplasmic reticulum] → KLMA 40627 M8 COP coated [cytoplasm]

3479. KLMA_40627_M8_COPII_common_ERGLA_Ypt1p_Uso1p_bug1p_Bet3p_Bet5p_Trs20p_Trs23p_Trs31p_Trs33p COPII fusion (KLMA_40627_COPII_ERGL_sec_Ypt1p_Uso1p_bug1p_Bet3p_Bet5p_Trs20p_Trs23p_Trs31p_Trs33p_complex)
   H2O [cytoplasm] + GTP [cytoplasm] + KLMA 40627 M8 COP coated [cytoplasm] → H+ [cytoplasm] + phosphate [cytoplasm] + GDP [cytoplasm] + KLMA 40627 M8[Golgi] [Golgi]

3480. KLMA 40627 M9 ERAD misfold sec Kar2p complex (KLMA_40627_misfold_ERAD_sec_Kar2p_complex)
   16 H2O[endoplasmic reticulum] + 16 ATP [endoplasmic reticulum] + KLMA_40627_M9 [endoplasmic reticulum] → 16 H+[endoplasmic reticulum] + 16 phosphate [endoplasmic reticulum] + 16 ADP [endoplasmic reticulum] + KLMA_40627_M9_misf [endoplasmic reticulum]

3481. KLMA_40627_M9_ER demanosylation_s_ERAD3A_sec_Mns1p_complex (KLMA_40627_ERAD3A_sec_Mns1p_complex)
   3 H2O[endoplasmic reticulum] + KLMA_40627_M9_misf_G1 [endoplasmic reticulum] → 3 D-mannose [endoplasmic reticulum] + KLMA_40627_M9_misf_G2 [endoplasmic reticulum]

3482. KLMA_40627_M9_ERNG_FL_NG_Htm1p_Pdi1P complex ER demanosylation (KLMA_40627_ERAD4A_sec_Mnl1p_Pdi1p_complex)
   3 H2O[endoplasmic reticulum] + KLMA_40627_M9_misf_G2 [endoplasmic reticulum] → 3 D-mannose [endoplasmic reticulum] + KLMA_40627_M9_misf_G3 [endoplasmic reticulum]

3483. KLMA 40627 M9 cycle accumulation sec acc kar2p complex (KLMA_40627_cycle_accumulation_sec_acc_Kar2p_complex)
   160 H2O[endoplasmic reticulum] + 160 ATP [endoplasmic reticulum] + KLMA_40627_M9_misf2 [endoplasmic reticulum] → 160 H+[endoplasmic reticulum] + 160 phosphate [endoplasmic reticulum] + 160 ADP [endoplasmic reticulum] + KLMA_40627_M9_misfolding_acc [endoplasmic reticulum]

3484. KLMA_50001_ERNG_FLI_NG_Cwh41p_complex ER Glycan trimming I (KLMA_50001_ERNG_FLI_NG_sec_Cwh41p_complex)
   3 H2O[endoplasmic reticulum] + KLMA_50001_G3M9 [endoplasmic reticulum] → 3 D-glucose[endoplasmic reticulum] + KLMA_50001_G2M9 [endoplasmic reticulum]

3485. KLMA_50001_ERNG_FLII_NG_Rot2p_complex ER Glycan trimming II (KLMA_50001_ERNG_FLII_NG_sec_Rot2p_complex)
   3 H2O[endoplasmic reticulum] + KLMA_50001_G2M9 [endoplasmic reticulum] → 3 D-glucose[endoplasmic reticulum] + KLMA_50001_G1M9 [endoplasmic reticulum]

3486. KLMA_50001_ERNG_FLIII_NG_Rot2p_complex ER Glycan trimming III (KLMA_50001_ERNG_FLIII_NG_sec_Rot2p_complex)
   3 H2O[endoplasmic reticulum] + KLMA_50001_G1M9 [endoplasmic reticulum] → 3 D-glucose[endoplasmic reticulum] + KLMA_50001_M9 [endoplasmic reticulum]

3487. KLMA_50001_ERNG_FLIV_NG_Mns1p_complex ER demanosylation I (KLMA_50001_ERNG_FLIV_NG_sec_Mns1p_complex)
   3 H2O[endoplasmic reticulum] + KLMA_50001_M9 [endoplasmic reticulum] → 3 D-mannose [endoplasmic reticulum] + KLMA_50001_M8 [endoplasmic reticulum]

3488. KLMA_50001_M8_COPII_TransM_ERGL1B_sec_Sec12p_Sar1p_Sec23p_Sec24p_Bet1p_Bos1p_complex Pre budding complex forming for soluble proteins (KLMA_50001_COPII_TransM_ERGL1B_sec_Sec12p_Sar1p_Sec23p_Sec24p_Bet1p_Bos1p_complex)
   H2O[endoplasmic reticulum] + GTP [endoplasmic reticulum] + KLMA_50001_M8 [endoplasmic reticulum] → H+[endoplasmic reticulum] + GDP [endoplasmic reticulum] + phosphate [endoplasmic reticulum] + KLMA_50001_M8_COP_coated [endoplasmic reticulum]

3489. KLMA_50001_M8_COPII_common_ERGLA_Sec12p_Sar1p_Sec23p_Sec24p_Erv29p COPII formation (KLMA_50001_COPII_ERGL_sec_Sec13p_Sec31p_Sec16p_Sed4p_Sec5p_Sec17p_complex)
   KLMA_50001_M8_COP_coated [endoplasmic reticulum] → KLMA 50001 M8 COP coated [cytoplasm]

3490. KLMA_50001_M8_COPII_common_ERGLA_Ypt1p_Uso1p_bug1p_Bet3p_Bet5p_Trs20p_Trs23p_Trs31p_Trs33p COPII fusion (KLMA_50001_COPII_ERGL_sec_Ypt1p_Uso1p_bug1p_Bet3p_Bet5p_Trs20p_Trs23p_Trs31p_Trs33p_complex)
   H2O [cytoplasm] + GTP [cytoplasm] + KLMA 50001 M8 COP coated [cytoplasm] → H+ [cytoplasm] + phosphate [cytoplasm] + GDP [cytoplasm] + KLMA 50001 M8[Golgi] [Golgi]

3491. KLMA 50001 M9 ERAD misfold sec Kar2p complex (KLMA_50001_misfold_ERAD_sec_Kar2p_complex)
   14 H2O[endoplasmic reticulum] + 14 ATP [endoplasmic reticulum] + KLMA_50001_M9 [endoplasmic reticulum] → 14 H+[endoplasmic reticulum] + 14 phosphate [endoplasmic reticulum] + 14 ADP [endoplasmic reticulum] + KLMA_50001_M9_misf [endoplasmic reticulum]

3492. KLMA_50001_M9_ER demanosylation_s_ERAD3A_sec_Mns1p_complex (KLMA_50001_ERAD3A_sec_Mns1p_complex)
   3 H2O[endoplasmic reticulum] + KLMA_50001_M9_misf_G1 [endoplasmic reticulum] → 3 D-mannose [endoplasmic reticulum] + KLMA_50001_M9_misf_G2 [endoplasmic reticulum]

3493. KLMA_50001_M9_ERNG_FL_NG_Htm1p_Pdi1P complex ER demanosylation (KLMA_50001_ERAD4A_sec_Mnl1p_Pdi1p_complex)
   3 H2O[endoplasmic reticulum] + KLMA_50001_M9_misf_G2 [endoplasmic reticulum] → 3 D-mannose [endoplasmic reticulum] + KLMA_50001_M9_misf_G3 [endoplasmic reticulum]

3494. KLMA 50001 M9 cycle accumulation sec acc kar2p complex (KLMA_50001_cycle_accumulation_sec_acc_Kar2p_complex)
   140 H2O[endoplasmic reticulum] + 140 ATP [endoplasmic reticulum] + KLMA_50001_M9_misf2 [endoplasmic reticulum] → 140 H+[endoplasmic reticulum] + 140 phosphate [endoplasmic reticulum] + 140 ADP [endoplasmic reticulum] + KLMA_50001_M9_misfolding_acc [endoplasmic reticulum]

3495. KLMA_50020_ERNG_FLI_NG_Cwh41p_complex ER Glycan trimming I (KLMA_50020_ERNG_FLI_NG_sec_Cwh41p_complex)
   7 H2O[endoplasmic reticulum] + KLMA_50020_G3M9 [endoplasmic reticulum] → 7 D-glucose[endoplasmic reticulum] + KLMA_50020_G2M9 [endoplasmic reticulum]

3496. KLMA_50020_ERNG_FLII_NG_Rot2p_complex ER Glycan trimming II (KLMA_50020_ERNG_FLII_NG_sec_Rot2p_complex)
   7 H2O[endoplasmic reticulum] + KLMA_50020_G2M9 [endoplasmic reticulum] → 7 D-glucose[endoplasmic reticulum] + KLMA_50020_G1M9 [endoplasmic reticulum]

3497. KLMA_50020_ERNG_FLIII_NG_Rot2p_complex ER Glycan trimming III (KLMA_50020_ERNG_FLIII_NG_sec_Rot2p_complex)
   7 H2O[endoplasmic reticulum] + KLMA_50020_G1M9 [endoplasmic reticulum] → 7 D-glucose[endoplasmic reticulum] + KLMA_50020_M9 [endoplasmic reticulum]

3498. KLMA_50020_ERNG_FLIV_NG_Mns1p_complex ER demanosylation I (KLMA_50020_ERNG_FLIV_NG_sec_Mns1p_complex)
   7 H2O[endoplasmic reticulum] + KLMA_50020_M9 [endoplasmic reticulum] → 7 D-mannose [endoplasmic reticulum] + KLMA_50020_M8 [endoplasmic reticulum]

3499. KLMA_50020_M8_COPII_TransM_ERGL1B_sec_Sec12p_Sar1p_Sec23p_Sec24p_Bet1p_Bos1p_complex Pre budding complex forming for soluble proteins (KLMA_50020_COPII_TransM_ERGL1B_sec_Sec12p_Sar1p_Sec23p_Sec24p_Bet1p_Bos1p_complex)
   H2O[endoplasmic reticulum] + GTP [endoplasmic reticulum] + KLMA_50020_M8 [endoplasmic reticulum] → H+[endoplasmic reticulum] + GDP [endoplasmic reticulum] + phosphate [endoplasmic reticulum] + KLMA_50020_M8_COP_coated [endoplasmic reticulum]

3500. KLMA_50020_M8_COPII_common_ERGLA_Sec12p_Sar1p_Sec23p_Sec24p_Erv29p COPII formation (KLMA_50020_COPII_ERGL_sec_Sec13p_Sec31p_Sec16p_Sed4p_Sec5p_Sec17p_complex)
   KLMA_50020_M8_COP_coated [endoplasmic reticulum] → KLMA 50020 M8 COP coated [cytoplasm]

3501. KLMA_50020_M8_COPII_common_ERGLA_Ypt1p_Uso1p_bug1p_Bet3p_Bet5p_Trs20p_Trs23p_Trs31p_Trs33p COPII fusion (KLMA_50020_COPII_ERGL_sec_Ypt1p_Uso1p_bug1p_Bet3p_Bet5p_Trs20p_Trs23p_Trs31p_Trs33p_complex)
   H2O [cytoplasm] + GTP [cytoplasm] + KLMA 50020 M8 COP coated [cytoplasm] → H+ [cytoplasm] + phosphate [cytoplasm] + GDP [cytoplasm] + KLMA 50020 M8[Golgi] [Golgi]

3502. KLMA 50020 M9 ERAD misfold sec Kar2p complex (KLMA_50020_misfold_ERAD_sec_Kar2p_complex)
   16 H2O[endoplasmic reticulum] + 16 ATP [endoplasmic reticulum] + KLMA_50020_M9 [endoplasmic reticulum] → 16 H+[endoplasmic reticulum] + 16 phosphate [endoplasmic reticulum] + 16 ADP [endoplasmic reticulum] + KLMA_50020_M9_misf [endoplasmic reticulum]

3503. KLMA_50020_M9_ER demanosylation_s_ERAD3A_sec_Mns1p_complex (KLMA_50020_ERAD3A_sec_Mns1p_complex)
   7 H2O[endoplasmic reticulum] + KLMA_50020_M9_misf_G1 [endoplasmic reticulum] → 7 D-mannose [endoplasmic reticulum] + KLMA_50020_M9_misf_G2 [endoplasmic reticulum]

3504. KLMA_50020_M9_ERNG_FL_NG_Htm1p_Pdi1P complex ER demanosylation (KLMA_50020_ERAD4A_sec_Mnl1p_Pdi1p_complex)
   7 H2O[endoplasmic reticulum] + KLMA_50020_M9_misf_G2 [endoplasmic reticulum] → 7 D-mannose [endoplasmic reticulum] + KLMA_50020_M9_misf_G3 [endoplasmic reticulum]

3505. KLMA 50020 M9 cycle accumulation sec acc kar2p complex (KLMA_50020_cycle_accumulation_sec_acc_Kar2p_complex)
   160 H2O[endoplasmic reticulum] + 160 ATP [endoplasmic reticulum] + KLMA_50020_M9_misf2 [endoplasmic reticulum] → 160 H+[endoplasmic reticulum] + 160 phosphate [endoplasmic reticulum] + 160 ADP [endoplasmic reticulum] + KLMA_50020_M9_misfolding_acc [endoplasmic reticulum]

3506. KLMA_50032_OG_M1_ERNG_FLI_NG_Cwh41p_complex ER Glycan trimming I (KLMA_50032_ERNG_FLI_NG_sec_Cwh41p_complex)
   2 H2O[endoplasmic reticulum] + KLMA_50032_OG_M1_G3M9 [endoplasmic reticulum] → 2 D-glucose[endoplasmic reticulum] + KLMA_50032_OG_M1_G2M9 [endoplasmic reticulum]

3507. KLMA_50032_OG_M1_ERNG_FLII_NG_Rot2p_complex ER Glycan trimming II (KLMA_50032_ERNG_FLII_NG_sec_Rot2p_complex)
   2 H2O[endoplasmic reticulum] + KLMA_50032_OG_M1_G2M9 [endoplasmic reticulum] → 2 D-glucose[endoplasmic reticulum] + KLMA_50032_OG_M1_G1M9 [endoplasmic reticulum]

3508. KLMA_50032_OG_M1_ERNG_FLIII_NG_Rot2p_complex ER Glycan trimming III (KLMA_50032_ERNG_FLIII_NG_sec_Rot2p_complex)
   2 H2O[endoplasmic reticulum] + KLMA_50032_OG_M1_G1M9 [endoplasmic reticulum] → 2 D-glucose[endoplasmic reticulum] + KLMA_50032_OG_M1_M9 [endoplasmic reticulum]

3509. KLMA_50032_OG_M1_ERNG_FLIV_NG_Mns1p_complex ER demanosylation I (KLMA_50032_ERNG_FLIV_NG_sec_Mns1p_complex)
   2 H2O[endoplasmic reticulum] + KLMA_50032_OG_M1_M9 [endoplasmic reticulum] → 2 D-mannose [endoplasmic reticulum] + KLMA_50032_OG_M1_M8 [endoplasmic reticulum]

3510. KLMA_50032_OG_M1_M8_COPII_TransM_ERGL1B_sec_Sec12p_Sar1p_Sec23p_Sec24p_Bet1p_Bos1p_complex Pre budding complex forming for soluble proteins (KLMA_50032_COPII_TransM_ERGL1B_sec_Sec12p_Sar1p_Sec23p_Sec24p_Bet1p_Bos1p_complex)
   H2O[endoplasmic reticulum] + GTP [endoplasmic reticulum] + KLMA_50032_OG_M1_M8 [endoplasmic reticulum] → H+[endoplasmic reticulum] + GDP [endoplasmic reticulum] + phosphate [endoplasmic reticulum] + KLMA_50032_OG_M1_M8_COP_coated [endoplasmic reticulum]

3511. KLMA_50032_OG_M1_M8_COPII_common_ERGLA_Sec12p_Sar1p_Sec23p_Sec24p_Erv29p COPII formation (KLMA_50032_COPII_ERGL_sec_Sec13p_Sec31p_Sec16p_Sed4p_Sec5p_Sec17p_complex)
   KLMA_50032_OG_M1_M8_COP_coated [endoplasmic reticulum] → KLMA 50032 OG M1 M8 COP coated [cytoplasm]

3512. KLMA_50032_OG_M1_M8_COPII_common_ERGLA_Ypt1p_Uso1p_bug1p_Bet3p_Bet5p_Trs20p_Trs23p_Trs31p_Trs33p COPII fusion (KLMA_50032_COPII_ERGL_sec_Ypt1p_Uso1p_bug1p_Bet3p_Bet5p_Trs20p_Trs23p_Trs31p_Trs33p_complex)
   H2O [cytoplasm] + GTP [cytoplasm] + KLMA 50032 OG M1 M8 COP coated [cytoplasm] → H+ [cytoplasm] + phosphate [cytoplasm] + GDP [cytoplasm] + KLMA 50032 OG M1 M8[Golgi] [Golgi]

3513. KLMA 50032 OG M1 M9 ERAD misfold sec Kar2p complex (KLMA_50032_misfold_ERAD_sec_Kar2p_complex)
   14 H2O[endoplasmic reticulum] + 14 ATP [endoplasmic reticulum] + KLMA_50032_OG_M1_M9 [endoplasmic reticulum] → 14 H+[endoplasmic reticulum] + 14 phosphate [endoplasmic reticulum] + 14 ADP [endoplasmic reticulum] + KLMA_50032_OG_M1_M9_misf [endoplasmic reticulum]

3514. KLMA_50032_OG_M1_M9_ER demanosylation_s_ERAD3A_sec_Mns1p_complex (KLMA_50032_ERAD3A_sec_Mns1p_complex)
   2 H2O[endoplasmic reticulum] + KLMA_50032_OG_M1_M9_misf_G1 [endoplasmic reticulum] → 2 D-mannose [endoplasmic reticulum] + KLMA_50032_OG_M1_M9_misf_G2 [endoplasmic reticulum]

3515. KLMA_50032_OG_M1_M9_ERNG_FL_NG_Htm1p_Pdi1P complex ER demanosylation (KLMA_50032_ERAD4A_sec_Mnl1p_Pdi1p_complex)
   2 H2O[endoplasmic reticulum] + KLMA_50032_OG_M1_M9_misf_G2 [endoplasmic reticulum] → 2 D-mannose [endoplasmic reticulum] + KLMA_50032_OG_M1_M9_misf_G3 [endoplasmic reticulum]

3516. KLMA 50032 OG M1 M9 cycle accumulation sec acc kar2p complex (KLMA_50032_cycle_accumulation_sec_acc_Kar2p_complex)
   140 H2O[endoplasmic reticulum] + 140 ATP [endoplasmic reticulum] + KLMA_50032_OG_M1_M9_misf2 [endoplasmic reticulum] → 140 H+[endoplasmic reticulum] + 140 phosphate [endoplasmic reticulum] + 140 ADP [endoplasmic reticulum] + KLMA_50032_OG_M1_M9_misfolding_acc [endoplasmic reticulum]

3517. KLMA 50040 ERAD misfold sec Kar2p complex (KLMA_50040_misfold_ERAD_sec_Kar2p_complex)
   15 H2O[endoplasmic reticulum] + 15 ATP [endoplasmic reticulum] + KLMA_50040 [endoplasmic reticulum] → 15 H+[endoplasmic reticulum] + 15 phosphate [endoplasmic reticulum] + 15 ADP [endoplasmic reticulum] + KLMA_50040_misf [endoplasmic reticulum]

3518. KLMA 50040 cycle accumulation sec acc kar2p complex (KLMA_50040_cycle_accumulation_sec_acc_Kar2p_complex)
   150 H2O[endoplasmic reticulum] + 150 ATP [endoplasmic reticulum] + KLMA_50040_misf2 [endoplasmic reticulum] → 150 H+[endoplasmic reticulum] + 150 phosphate [endoplasmic reticulum] + 150 ADP [endoplasmic reticulum] + KLMA_50040_misfolding_acc [endoplasmic reticulum]

3519. KLMA_50040_COPII_TransM_ERGL1B_sec_Sec12p_Sar1p_Sec23p_Sec24p_Bet1p_Bos1p_complex Pre budding complex forming for soluble proteins (KLMA_50040_COPII_TransM_ERGL1B_sec_Sec12p_Sar1p_Sec23p_Sec24p_Bet1p_Bos1p_complex)
   H2O[endoplasmic reticulum] + GTP [endoplasmic reticulum] + KLMA_50040 [endoplasmic reticulum] → H+[endoplasmic reticulum] + GDP [endoplasmic reticulum] + phosphate [endoplasmic reticulum] + KLMA_50040_COP_coated [endoplasmic reticulum]

3520. KLMA_50040_COPII_common_ERGLA_Sec12p_Sar1p_Sec23p_Sec24p_Erv29p COPII formation (KLMA_50040_COPII_ERGL_sec_Sec13p_Sec31p_Sec16p_Sed4p_Sec5p_Sec17p_complex)
   KLMA_50040_COP_coated [endoplasmic reticulum] → KLMA 50040 COP coated [cytoplasm]

3521. KLMA_50040_COPII_common_ERGLA_Ypt1p_Uso1p_bug1p_Bet3p_Bet5p_Trs20p_Trs23p_Trs31p_Trs33p COPII fusion (KLMA_50040_COPII_ERGL_sec_Ypt1p_Uso1p_bug1p_Bet3p_Bet5p_Trs20p_Trs23p_Trs31p_Trs33p_complex)
   H2O [cytoplasm] + GTP [cytoplasm] + KLMA 50040 COP coated [cytoplasm] → H+ [cytoplasm] + phosphate [cytoplasm] + GDP [cytoplasm] + KLMA_50040[Golgi] [Golgi]

3522. KLMA_10689_GPI_the luminal part of the protein is attached to a GPI anchor via a phosphoethanolaminethe luminal part of the protein is attached to a GPI anchor via a phosphoethanolamine_GPIR_complex (KLMA_10689_GPIRI_sec_GPIR_complex)
   6-O-2-O-((2-aminoethyl)phosphoryl)-alpha-D-mannosyl-(1-2)-{alpha-D-mannosyl-2-O-((2-aminoethyl)phosphoryl)-(1-2)-alpha-D-mannosyl-(1-6)-2-O-((2-aminoethyl)phosphoryl)-alpha-D-mannosyl-(1-4)-alpha-D-glucosaminyl}-O-acyl-1-phosphatidyl-1D-myo-inositol [endoplasmic reticulum] + KLMA_10689 [endoplasmic reticulum] → H2O[endoplasmic reticulum] + KLMA_10689_GPI_G1 [endoplasmic reticulum]

3523. KLMA_10689_GPI_removes the acyl chain from the inositol_Bst1p (KLMA_10689_GPIRII_sec_Bst1p_complex)
   KLMA_10689_GPI_G1 [endoplasmic reticulum] → palmitate [endoplasmic reticulum membrane] + KLMA_10689_GPI_G2 [endoplasmic reticulum]

3524. KLMA 50049 ERAD misfold sec Kar2p complex (KLMA_50049_misfold_ERAD_sec_Kar2p_complex)
   15 H2O[endoplasmic reticulum] + 15 ATP [endoplasmic reticulum] + KLMA_50049 [endoplasmic reticulum] → 15 H+[endoplasmic reticulum] + 15 phosphate [endoplasmic reticulum] + 15 ADP [endoplasmic reticulum] + KLMA_50049_misf [endoplasmic reticulum]

3525. KLMA 50049 cycle accumulation sec acc kar2p complex (KLMA_50049_cycle_accumulation_sec_acc_Kar2p_complex)
   150 H2O[endoplasmic reticulum] + 150 ATP [endoplasmic reticulum] + KLMA_50049_misf2 [endoplasmic reticulum] → 150 H+[endoplasmic reticulum] + 150 phosphate [endoplasmic reticulum] + 150 ADP [endoplasmic reticulum] + KLMA_50049_misfolding_acc [endoplasmic reticulum]

3526. KLMA_50049_COPII_TransM_ERGL1B_sec_Sec12p_Sar1p_Sec23p_Sec24p_Bet1p_Bos1p_complex Pre budding complex forming for soluble proteins (KLMA_50049_COPII_TransM_ERGL1B_sec_Sec12p_Sar1p_Sec23p_Sec24p_Bet1p_Bos1p_complex)
   H2O[endoplasmic reticulum] + GTP [endoplasmic reticulum] + KLMA_50049 [endoplasmic reticulum] → H+[endoplasmic reticulum] + GDP [endoplasmic reticulum] + phosphate [endoplasmic reticulum] + KLMA_50049_COP_coated [endoplasmic reticulum]

3527. KLMA_50049_COPII_common_ERGLA_Sec12p_Sar1p_Sec23p_Sec24p_Erv29p COPII formation (KLMA_50049_COPII_ERGL_sec_Sec13p_Sec31p_Sec16p_Sed4p_Sec5p_Sec17p_complex)
   KLMA_50049_COP_coated [endoplasmic reticulum] → KLMA 50049 COP coated [cytoplasm]

3528. KLMA_50049_COPII_common_ERGLA_Ypt1p_Uso1p_bug1p_Bet3p_Bet5p_Trs20p_Trs23p_Trs31p_Trs33p COPII fusion (KLMA_50049_COPII_ERGL_sec_Ypt1p_Uso1p_bug1p_Bet3p_Bet5p_Trs20p_Trs23p_Trs31p_Trs33p_complex)
   H2O [cytoplasm] + GTP [cytoplasm] + KLMA 50049 COP coated [cytoplasm] → H+ [cytoplasm] + phosphate [cytoplasm] + GDP [cytoplasm] + KLMA_50049[Golgi] [Golgi]

3529. KLMA 50065 ERAD misfold sec Kar2p complex (KLMA_50065_misfold_ERAD_sec_Kar2p_complex)
   10 H2O[endoplasmic reticulum] + 10 ATP [endoplasmic reticulum] + KLMA_50065 [endoplasmic reticulum] → 10 H+[endoplasmic reticulum] + 10 phosphate [endoplasmic reticulum] + 10 ADP [endoplasmic reticulum] + KLMA_50065_misf [endoplasmic reticulum]

3530. KLMA 50065 cycle accumulation sec acc kar2p complex (KLMA_50065_cycle_accumulation_sec_acc_Kar2p_complex)
   100 H2O[endoplasmic reticulum] + 100 ATP [endoplasmic reticulum] + KLMA_50065_misf2 [endoplasmic reticulum] → 100 H+[endoplasmic reticulum] + 100 phosphate [endoplasmic reticulum] + 100 ADP [endoplasmic reticulum] + KLMA_50065_misfolding_acc [endoplasmic reticulum]

3531. KLMA_50065_COPII_TransM_ERGL1B_sec_Sec12p_Sar1p_Sec23p_Sec24p_Bet1p_Bos1p_complex Pre budding complex forming for soluble proteins (KLMA_50065_COPII_TransM_ERGL1B_sec_Sec12p_Sar1p_Sec23p_Sec24p_Bet1p_Bos1p_complex)
   H2O[endoplasmic reticulum] + GTP [endoplasmic reticulum] + KLMA_50065 [endoplasmic reticulum] → H+[endoplasmic reticulum] + GDP [endoplasmic reticulum] + phosphate [endoplasmic reticulum] + KLMA_50065_COP_coated [endoplasmic reticulum]